One subsystem of SRR9206439.asm1 (Gibbons-Lab/2021_microbiome_course_data), a genome-scale metabolic model of an organism or community that the file does not name: 138 reactions and 116 genes.
The model file names no subsystems; reactions are grouped by the subsystem or pathway that their identifiers have in BiGG, VMH, KEGG or MetaCyc, so a group may be only a fragment of its pathway.

1. S-Propane-1,2-diol facilitated transport
   (S)-Propane-1,2-diol [extracellular space] ⇌ (S)-Propane-1,2-diol [cytosol]
   Genes: k141_82_165
   MetaNetX MNXR94684

2. Lacaldehyde reductase (S-propane-1,2-diol forming), EC 1.1.1.77
   H+ + L-Lactaldehyde + NADH ⇌ (S)-Propane-1,2-diol + NAD+  (cytosol)
   Genes: k141_2_89 or k141_78_82
   Rhea 15933, 15934; KEGG R02258; MetaNetX MNXR95714

3. 1,3-propanediol dehydrogenase
   3-Hydroxypropanal + H+ + NADPH ⇌ 1,3-Propanediol + NADP+  (cytosol)
   Genes: k141_10_50

4. 2-dehydro-D-gluconate reductase (NADH)
   2-Dehydro-D-gluconate + H+ + NADH → D-Gluconate + NAD+  (cytosol)
   Genes: k141_103_64 or k141_106_66
   Rhea 27910, 27911; MetaNetX MNXR94783

5. 5-keto-D-gluconate 5-reductase
   D-Gluconate + NAD+ ⇌ 5-Dehydro-D-gluconate + H+ + NADH  (cytosol)
   Genes: k141_54_36

6. 5-dehydro-D-gluconate reductase, EC 1.1.1.69
   5-Dehydro-D-gluconate + H+ + NADPH → D-Gluconate + NADP+  (cytosol)
   Genes: k141_54_36
   Rhea 23936, 23937; KEGG R01740; MetaNetX MNXR95065

7. Gluconokinase, EC 2.7.1.12
   ATP + D-Gluconate → 6-Phospho-D-gluconate + ADP + H+  (cytosol)
   Genes: k141_112_35
   Rhea 19433, 19434; KEGG R01737; MetaNetX MNXR100390

8. L-idonate 5-dehydrogenase, EC 1.1.1.264, 1.1.1.366
   5-Dehydro-D-gluconate + H+ + NADH ⇌ L-Idonate + NAD+  (cytosol)
   Rhea 21172, 21173; KEGG R05683; MetaNetX MNXR100801

9. 2-dehydro-D-gluconate reductase (NADPH), EC 1.1.1.215
   2-Dehydro-D-gluconate + H+ + NADPH → D-Gluconate + NADP+  (cytosol)
   Genes: k141_103_64 or k141_106_66
   Rhea 16653, 16654; KEGG R01739; MetaNetX MNXR94784

10. Alpha-amylase
   1,4-alpha-D-glucan → Maltohexaose  (cytosol)
   Genes: k141_81_10
   MetaNetX MNXR95153

11. Amylomaltase (maltohexaose), EC 2.4.1.25
   Maltose + Maltohexaose → D-Glucose + Maltoheptaose  (cytosol)
   Genes: k141_4_9
   MetaNetX MNXR95803

12. Xylose isomerase, EC 5.3.1.5
   D-Glucose ⇌ D-Fructose  (cytosol)
   Genes: k141_31_284
   Rhea 28546, 28547; KEGG R00307; MetaNetX MNXR105254

13. Hexokinase (D-fructose:ATP), EC 2.7.1.1, 2.7.1.4
   ATP + D-Fructose → ADP + D-Fructose 6-phosphate + H+  (cytosol)
   Genes: k141_38_7 or k141_76_3 or k141_78_100 or k141_92_44 or k141_9_68
   KEGG R00867; MetaNetX MNXR100614

14. Allulose 6-phosphate epimerase, EC 5.1.3.-
   Allulose 6-phosphate ⇌ D-Fructose 6-phosphate  (cytosol)
   KEGG R09031; MetaNetX MNXR95774

15. D-fructose 6-phosphate phosphatase
   D-Fructose 6-phosphate + H2O → D-Fructose + Phosphate  (cytosol)
   Genes: k141_100_63 or k141_81_19
   MetaNetX MNXR99077

16. Mannose-6-phosphate isomerase, EC 5.3.1.8
   D-Mannose 6-phosphate ⇌ D-Fructose 6-phosphate  (cytosol)
   Genes: k141_42_15 or k141_46_8 or k141_74_11 or k141_92_22
   KEGG R01819; MetaNetX MNXR101382

17. Maltodextrin glucosidase (maltoheptaose), EC 3.2.1.20
   H2O + Maltoheptaose → D-Glucose + Maltohexaose  (cytosol)
   Genes: k141_59_1 or k141_78_5
   MetaNetX MNXR101623

18. Maltodextrin glucosidase (maltohexaose), EC 3.2.1.20
   H2O + Maltohexaose → D-Glucose + Maltopentaose  (cytosol)
   Genes: k141_59_1 or k141_78_5
   MetaNetX MNXR101622

19. Amylomaltase (maltopentaose), EC 2.4.1.25
   Maltose + Maltopentaose → D-Glucose + Maltohexaose  (cytosol)
   Genes: k141_4_9
   MetaNetX MNXR95802

20. Maltodextrin phosphorylase (maltohexaose), EC 2.4.1.1
   Maltohexaose + Phosphate ⇌ D-Glucose 1-phosphate + Maltopentaose  (cytosol)
   Genes: k141_3_8
   Rhea 29683, 29684; MetaNetX MNXR101633

21. Maltodextrin phosphorylase (maltopentaose), EC 2.4.1.1
   Maltopentaose + Phosphate ⇌ D-Glucose 1-phosphate + Maltotetraose  (cytosol)
   Genes: k141_3_8
   Rhea 29647, 29648; MetaNetX MNXR101632

22. Maltodextrin phosphorylase (maltoheptaose), EC 2.4.1.1
   Maltoheptaose + Phosphate ⇌ D-Glucose 1-phosphate + Maltohexaose  (cytosol)
   Genes: k141_3_8
   MetaNetX MNXR101634

23. Phosphoglucomutase, EC 5.4.2.2, 5.4.2.5, 5.4.2.8
   D-Glucose 1-phosphate ⇌ D-Glucose 6-phosphate  (cytosol)
   Genes: k141_103_37 or k141_108_292 or k141_33_115 or k141_66_23
   KEGG R08639; MetaNetX MNXR102548

24. Maltooligosyltrehalose synthase (maltohexaose)
   Maltohexaose → Maltotetraosyltrehalose  (cytosol)
   MetaNetX MNXR101713

25. Maltooligosyltrehalose trehalohydrolase (maltotetraosyltrehalose)
   H2O + Maltotetraosyltrehalose → Maltotetraose + Trehalose  (cytosol)
   Genes: k141_57_57
   MetaNetX MNXR101708

26. Amylomaltase (maltotetraose), EC 2.4.1.25
   Maltose + Maltotetraose → D-Glucose + Maltopentaose  (cytosol)
   Genes: k141_4_9
   MetaNetX MNXR95801

27. Maltodextrin glucosidase (maltopentaose), EC 3.2.1.20, 3.2.1.74
   H2O + Maltopentaose → D-Glucose + Maltotetraose  (cytosol)
   Genes: k141_59_1 or k141_78_5
   MetaNetX MNXR101621

28. Maltodextrin glucosidase (maltotetraose)
   H2O + Maltotetraose → D-Glucose + Maltotriose  (cytosol)
   Genes: k141_44_3 or k141_59_1 or k141_78_5
   MetaNetX MNXR101620

29. Amylomaltase (maltotriose), EC 2.4.1.25
   Maltose + Maltotriose → D-Glucose + Maltotetraose  (cytosol)
   Genes: k141_4_9
   MetaNetX MNXR95800

30. Maltodextrin glucosidase (maltotriose), EC 3.2.1.20
   H2O + Maltotriose → D-Glucose + Maltose  (cytosol)
   Genes: k141_100_127 or k141_44_3 or k141_59_1 or k141_78_5
   MetaNetX MNXR101619

31. Maltose trehalose isomerase, EC 5.4.99.16
   Trehalose ⇌ Maltose  (cytosol)
   Genes: k141_44_3 or k141_78_5
   Rhea 15145, 15146; KEGG R01557, R06218; MetaNetX MNXR101757

32. Maltooligosyltrehalose synthase (maltopentaose)
   Maltopentaose → Maltotriosyltrehalose  (cytosol)
   MetaNetX MNXR101712

33. Maltooligosyltrehalose trehalohydrolase (maltotriosyltrehalose)
   H2O + Maltotriosyltrehalose → Maltotriose + Trehalose  (cytosol)
   Genes: k141_57_57
   MetaNetX MNXR101707

34. Alpha-amylase (periplasm)
   1,4-alpha-D-glucan → Maltohexaose  (periplasm)
   Genes: k141_78_5
   MetaNetX MNXR95153

35. N-acetylmuramate 6-phosphate hydrolase, EC 4.2.1.126
   N-acetylmuramate 6-phosphate + H2O → N-Acetyl-D-glucosamine 6-phosphate + D-Lactate  (cytosol)
   Genes: k141_82_132
   Rhea 26410, 26411; KEGG R08555; MetaNetX MNXR95273

36. N-acetylglucosamine-6-phosphate deacetylase, EC 3.5.1.25
   N-Acetyl-D-glucosamine 6-phosphate + H2O → Acetate + D-Glucosamine 6-phosphate  (cytosol)
   Genes: k141_43_132 or k141_78_111
   Rhea 22936, 22937; KEGG R02059; MetaNetX MNXR95528

37. Glucosamine-6-phosphate deaminase, EC 3.5.99.6
   D-Glucosamine 6-phosphate + H2O → D-Fructose 6-phosphate + Ammonium  (cytosol)
   Genes: k141_71_11
   KEGG R00765; MetaNetX MNXR99905

38. N-acetylmannosamine 6-phosphate epimerase, EC 5.1.3.9
   N-Acetyl-D-mannosamine 6-phosphate ⇌ N-Acetyl-D-glucosamine 6-phosphate  (cytosol)
   Rhea 25257, 25258; KEGG R02087; MetaNetX MNXR95804

39. Alcohol dehydrogenase (methanol), EC 1.1.1.244
   Methanol + NAD+ ⇌ Formaldehyde + H+ + NADH  (cytosol)
   Genes: k141_108_11 or k141_2_89 or k141_78_82
   Rhea 19401, 19402; KEGG R00605; MetaNetX MNXR95708

40. Alcohol dehydrogenase (glycerol), EC 1.1.1.21, 1.1.1.72
   D-Glyceraldehyde + H+ + NADH ⇌ Glycerol + NAD+  (cytosol)
   Genes: k141_2_89
   Rhea 30027, 30028; KEGG R01036; MetaNetX MNXR95709

41. Glycerol kinase, EC 2.7.1.30
   ATP + Glycerol → ADP + Glycerol 3-phosphate + H+  (cytosol)
   Genes: k141_112_35 or k141_28_12
   Rhea 21644, 21645; KEGG R00847; MetaNetX MNXR100348

42. Glycerol-3-phosphate dehydrogenase (NADP), EC 1.1.1.94
   Glycerol 3-phosphate + NADP+ ⇌ Dihydroxyacetone phosphate + H+ + NADPH  (cytosol)
   Genes: k141_108_288
   Rhea 11096, 11097; KEGG R00844; MetaNetX MNXR99877

43. Alkaline phosphatase, EC 3.1.3.1, 3.1.3.2
   Dihydroxyacetone phosphate + H2O → Dihydroxyacetone + Phosphate  (cytosol)
   Genes: k141_55_2 or k141_96_2
   Rhea 51728, 51729; KEGG R01010; MetaNetX MNXR95764

44. Dihydroxyacetone phosphotransferase, EC 2.7.1.121
   Dihydroxyacetone + Phosphoenolpyruvate → Dihydroxyacetone phosphate + Pyruvate  (cytosol)
   Genes: k141_97_42
   Rhea 18381, 18382; KEGG R01012; MetaNetX MNXR97364

45. L-fuculose 1-phosphate aldolase, EC 4.1.2.17
   L-Fuculose 1-phosphate ⇌ Dihydroxyacetone phosphate + L-Lactaldehyde  (cytosol)
   Genes: k141_113_4
   Rhea 12933, 12934; KEGG R02262; MetaNetX MNXR99470

46. Rhamnulose-1-phosphate aldolase, EC 4.1.2.19
   L-Rhamnulose 1-phosphate ⇌ Dihydroxyacetone phosphate + L-Lactaldehyde  (cytosol)
   Genes: k141_2_85 or k141_2_88
   Rhea 19689, 19690; KEGG R02263; MetaNetX MNXR104043

47. Tagatose-bisphosphate aldolase, EC 4.1.2.40
   D-Tagatose 1,6-biphosphate ⇌ Dihydroxyacetone phosphate + Glyceraldehyde 3-phosphate  (cytosol)
   Genes: k141_57_28
   Rhea 22948, 22949; KEGG R01069; MetaNetX MNXR104798

48. 2-dehydro-3-deoxy-6-phosphogalactonate aldolase, EC 4.1.2.21, 4.1.2.55
   2-Dehydro-3-deoxy-D-galactonate 6-phosphate ⇌ Glyceraldehyde 3-phosphate + Pyruvate  (cytosol)
   Rhea 24464, 24465; KEGG R01064; MetaNetX MNXR97220

49. Methylisocitrate lyase, EC 4.1.3.30
   Methylisocitrate ⇌ Pyruvate + Succinate  (cytosol)
   Genes: k141_111_6
   Rhea 16809, 16810; KEGG R00409; MetaNetX MNXR101415

50. 3-oxoacid CoA-transferase (Succinyl-CoA: 3-methylbutanoate)
   3-Methylbutanoic acid + Succinyl-CoA ⇌ Isovaleryl-CoA + Succinate  (cytosol)
   Genes: k141_59_79
   MetaNetX MNXR102149

51. 3-Methylbutanoyl-CoA:(acceptor) 2,3-oxidoreductase, EC 1.3.8.4, 1.3.8.7, 1.3.99.10
   FAD + Isovaleryl-CoA ⇌ 3-Methylbut-2-enoyl-CoA + FADH2  (cytosol)
   Rhea 12276, 12277; KEGG R04095; MetaNetX MNXR95318

52. Propanoyl-CoA: succinate CoA-transferase, EC 2.8.3.1
   Propanoyl-CoA + Succinate → Propionate (n-C3:0) + Succinyl-CoA  (cytosol)
   Genes: k141_59_79
   MetaNetX MNXR103103

53. Acetate-CoA ligase (ADP-forming), EC 6.2.1.13
   ATP + CoA + Propionate (n-C3:0) → ADP + Phosphate + Propanoyl-CoA  (cytosol)
   Genes: k141_2_76
   MetaNetX MNXR95221

54. 2-methylcitrate synthase, EC 2.3.3.5
   H2O + Oxaloacetate + Propanoyl-CoA → 2-Methylcitrate + CoA + H+  (cytosol)
   Genes: k141_108_236
   Rhea 23780, 23781; KEGG R00931; MetaNetX MNXR101417

55. 2-methylcitrate dehydratase, EC 4.2.1.79
   2-Methylcitrate → Cis-2-Methylaconitate + H2O  (cytosol)
   Rhea 17725, 17726; KEGG R04424; MetaNetX MNXR101413

56. 2-methylisocitrate dehydratase, EC 4.2.1.99
   Cis-2-Methylaconitate + H2O ⇌ Methylisocitrate  (cytosol)
   Genes: k141_108_238
   Rhea 17941, 17942; KEGG R04425; MetaNetX MNXR101580

57. Phosphate acetyltransferase, EC 2.3.1.222, 2.3.1.8
   Phosphate + Propanoyl-CoA → CoA + Propanoyl phosphate  (cytosol)
   Genes: k141_108_8 or k141_78_11
   Rhea 28046, 28047; KEGG R00921; MetaNetX MNXR102416

58. Propionate kinase, EC 2.7.2.15
   ADP + Propanoyl phosphate ⇌ ATP + Propionate (n-C3:0)  (cytosol)
   Genes: k141_78_10
   MetaNetX MNXR95897

59. Methylmalonyl-CoA mutase
   Succinyl-CoA → (S)-Methylmalonyl-CoA  (cytosol)
   Genes: k141_108_255
   MetaNetX MNXR101660

60. Methylmalonyl-CoA decarboxylase, EC 4.1.1.41, 4.1.1.9
   H+ + (S)-Methylmalonyl-CoA → CO2 + Propanoyl-CoA  (cytosol)
   Genes: k141_57_33
   Rhea 21396, 21397; KEGG R00923; MetaNetX MNXR101656

61. Methylmalonyl-CoA epimerase, EC 5.1.99.1
   (R)-Methylmalonyl-CoA ⇌ (S)-Methylmalonyl-CoA  (cytosol)
   Genes: k141_57_34
   Rhea 20553, 20554; KEGG R02765; MetaNetX MNXR101657

62. Methylmalonyl-CoA mutase, EC 5.4.99.2
   Succinyl-CoA → (R)-Methylmalonyl-CoA  (cytosol)
   Genes: k141_108_255 or (k141_108_255 and k141_108_256)
   Rhea 22888, 22889; KEGG R00833; MetaNetX MNXR101661

63. Glycerol-3-phosphatase, EC 3.1.3.2, 3.1.3.21
   Glycerol 3-phosphate + H2O → Glycerol + Phosphate  (cytosol)
   Genes: k141_81_19
   KEGG R00841; MetaNetX MNXR99894

64. Alcohol dehydrogenase (butanol), EC 1.1.1.-
   Butanol + NAD+ ⇌ Butanal + H+ + NADH  (cytosol)
   Genes: k141_2_89
   Rhea 33199, 33200; KEGG R03544; MetaNetX MNXR95728

65. Aldehyde dehydrogenase (butanal, NAD)
   Butanal + H2O + NAD+ → Butyrate (n-C4:0) + 2 H+ + NADH  (cytosol)
   MetaNetX MNXR95755

66. Aldehyde dehydrogenase (propanal, NADP)
   H2O + NADP+ + Propanal → 2 H+ + NADPH + Propionate (n-C3:0)  (cytosol)
   Genes: k141_10_50
   MetaNetX MNXR95754

67. Allose kinase, EC 2.7.1.55
   D-Allose + ATP → ADP + D-Allose 6-phosphate + H+  (cytosol)
   Genes: k141_78_100
   KEGG R03576; MetaNetX MNXR95765

68. Allose 6-phosphate isomerase, EC 5.3.1.6
   D-Allose 6-phosphate ⇌ Allulose 6-phosphate  (cytosol)
   Genes: k141_24_63
   Rhea 28430, 28431; KEGG R09030; MetaNetX MNXR95766

69. Altronate hydrolase, EC 4.2.1.7
   D-Altronate → 2-Dehydro-3-deoxy-D-gluconate + H2O  (cytosol)
   Genes: k141_10_1
   Rhea 15957, 15958; KEGG R01540; MetaNetX MNXR138045

70. 2-dehydro-3-deoxygluconokinase, EC 2.7.1.178, 2.7.1.45
   2-Dehydro-3-deoxy-D-gluconate + ATP → 2-Dehydro-3-deoxy-D-gluconate 6-phosphate + ADP + H+  (cytosol)
   Genes: k141_10_3
   Rhea 14797, 14798; KEGG R01541; MetaNetX MNXR138209

71. N-acetyl-D-mannosamine kinase, EC 2.7.1.60
   N-Acetyl-D-mannosamine + ATP → N-Acetyl-D-mannosamine 6-phosphate + ADP + H+  (cytosol)
   Genes: k141_27_7 or k141_9_68
   Rhea 25253, 25254; KEGG R02705; MetaNetX MNXR95805

72. L-fucose isomerase, EC 5.3.1.3
   D Arabinose ⇌ D-Ribulose  (cytosol)
   Genes: k141_28_14
   Rhea 13849, 13850; KEGG R01577; MetaNetX MNXR95909

73. L-arabinose isomerase, EC 5.3.1.4, 5.3.1.5
   L-Arabinose ⇌ L-Ribulose  (cytosol)
   Genes: k141_113_3
   MetaNetX MNXR95922

74. L-ribulokinase (L-ribulose), EC 2.7.1.16
   ATP + L-Ribulose → ADP + H+ + L-Ribulose 5-phosphate  (cytosol)
   Genes: k141_113_2 or k141_2_85 or k141_31_285
   Rhea 22072, 22073; KEGG R02439; MetaNetX MNXR103433

75. L-ribulose-phosphate 4-epimerase, EC 5.1.3.4
   L-Ribulose 5-phosphate ⇌ D-Xylulose 5-phosphate  (cytosol)
   Genes: k141_113_4 or k141_33_111
   Rhea 22368, 22369; KEGG R05850; MetaNetX MNXR103434

76. 3,5-cyclic-nucleotide phosphodiesterase
   Cyclic diguanosine monophosphate + H2O → 5-Phosphoguanylyl(3->5)guanosine + H+  (cytosol)
   Genes: k141_106_174 or k141_106_38 or k141_26_6 or k141_76_6 or k141_94_129
   MetaNetX MNXR96524

77. 2,4-dihydroxyhept-2-ene-1,7-dioic acid aldolase, EC 4.1.2.52
   2,4-Dihydroxyhept-2-enedioate → Pyruvate + Succinic semialdehyde  (cytosol)
   KEGG R01647; MetaNetX MNXR138233

78. 2,5-diketo-D-gluconate reductase
   2,5-diketo-D-gluconate + H+ + NADPH → 2-Dehydro-L-gulonate + NADP+  (cytosol)
   Genes: k141_94_28
   MetaNetX MNXR97489

79. 2-Dehydro-L-gulonate reductase to gluconate (NADH)
   2-Dehydro-L-gulonate + H+ + NADH → D-Gluconate + NAD+  (cytosol)
   Genes: k141_103_64
   MetaNetX MNXR94785

80. 2-Dehydro-L-gulonate reductase to gluconate (NADPH)
   2-Dehydro-L-gulonate + H+ + NADPH → D-Gluconate + NADP+  (cytosol)
   Genes: k141_103_64
   MetaNetX MNXR94786

81. 2-dehydro-L-gulonate reductase (NADH)
   2-Dehydro-L-gulonate + H+ + NADH → L-Idonate + NAD+  (cytosol)
   Genes: k141_103_64 or k141_106_66
   MetaNetX MNXR94787

82. 2-dehydro-L-gulonate reductase (NADPH)
   2-Dehydro-L-gulonate + H+ + NADPH → L-Idonate + NADP+  (cytosol)
   Genes: k141_103_64 or k141_106_66
   MetaNetX MNXR94788

83. 2,5-diketo-D-gluconate reductase (NADH)
   2,5-diketo-D-gluconate + H+ + NADH → 5-Dehydro-D-gluconate + NAD+  (cytosol)
   Genes: k141_103_64 or k141_106_66
   Rhea 30103, 30104; MetaNetX MNXR97490

84. 2,5-diketo-D-gluconate reductase (NADPH), EC 1.1.1.215
   2,5-diketo-D-gluconate + H+ + NADPH → 5-Dehydro-D-gluconate + NADP+  (cytosol)
   Genes: k141_103_64 or k141_106_66
   Rhea 27634, 27635; KEGG R08879; MetaNetX MNXR97491

85. Deoxyribokinase, EC 2.7.1.15
   ATP + Deoxyribose → 2-Deoxy-D-ribose 5-phosphate + ADP + H+  (cytosol)
   Genes: k141_92_44 or k141_92_45
   KEGG R02750; MetaNetX MNXR97781

86. Deoxyribose-phosphate aldolase, EC 4.1.2.4
   2-Deoxy-D-ribose 5-phosphate → Acetaldehyde + Glyceraldehyde 3-phosphate  (cytosol)
   Genes: k141_112_33 or k141_54_4
   Rhea 12821, 12822; KEGG R01066; MetaNetX MNXR97787

87. Aldehyde dehydrogenase (acetaldehyde, NADP), EC 1.2.1.-, 1.2.1.4, 1.2.1.5
   Acetaldehyde + H2O + NADP+ → Acetate + 2 H+ + NADPH  (cytosol)
   Genes: k141_10_50 or k141_8_11 or k141_94_79
   Rhea 25298, 25299; KEGG R00711; MetaNetX MNXR95750

88. D(-)-tartrate dehydratase, EC 4.2.1.81
   D-tartrate → H2O + Oxaloacetate  (cytosol)
   Genes: k141_79_102
   Rhea 18289, 18290; KEGG R00340; MetaNetX MNXR97802

89. D-xylonate dehydratase
   D-Xylonate ⇌ 2-dehydro-3-deoxy-D-arabinonate + H2O  (cytosol)
   Genes: k141_108_244

90. D-fructose 1-phosphate phosphatase
   D-Fructose 1-phosphate + H2O → D-Fructose + Phosphate  (cytosol)
   Genes: k141_100_63 or k141_81_19

91. L-fucose isomerase, EC 5.3.1.3
   L-Fucose ⇌ L-fuculose  (cytosol)
   Genes: k141_28_14
   MetaNetX MNXR99468

92. L-fuculokinase, EC 2.7.1.51
   ATP + L-fuculose → ADP + L-Fuculose 1-phosphate + H+  (cytosol)
   Rhea 12376, 12377; KEGG R03241; MetaNetX MNXR99469

93. Beta-fructofuranosidase, EC 3.2.1.26
   H2O + Sucrose 6-phosphate → D-Fructose + D-Glucose 6-phosphate  (cytosol)
   Genes: k141_38_5 or k141_5_5
   KEGG R03921; MetaNetX MNXR99590

94. Galactarate dehydratase, EC 4.2.1.42
   D-Galactarate → 5-Dehydro-4-deoxy-D-glucarate + H2O  (cytosol)
   Genes: k141_10_1
   Rhea 16005, 16006; KEGG R05608; MetaNetX MNXR99955

95. 5-dehydro-4-deoxyglucarate aldolase, EC 4.1.2.20
   5-Dehydro-4-deoxy-D-glucarate → 2-Hydroxy-3-oxopropanoate + Pyruvate  (cytosol)
   Rhea 27726, 27727; KEGG R02754; MetaNetX MNXR100219

96. Hydroxypyruvate isomerase, EC 5.3.1.22
   Hydroxypyruvate ⇌ 2-Hydroxy-3-oxopropanoate  (cytosol)
   Rhea 11952, 11953; KEGG R01394; MetaNetX MNXR100692

97. Galactonate dehydratase, EC 4.2.1.140, 4.2.1.6
   D-Galactonate → 2-Dehydro-3-deoxy-D-galactonate + H2O  (cytosol)
   Rhea 18649, 18650; KEGG R03033; MetaNetX MNXR99957

98. 2-dehydro-3-deoxygalactonokinase, EC 2.7.1.178, 2.7.1.58
   2-Dehydro-3-deoxy-D-galactonate + ATP → 2-Dehydro-3-deoxy-D-galactonate 6-phosphate + ADP + H+  (cytosol)
   Rhea 16525, 16526; KEGG R03387; MetaNetX MNXR97213

99. Aldose-1-epimerase, EC 5.1.3.3
   Beta D-Galactose → D-Galactose  (periplasm)
   Genes: k141_7_4
   Rhea 28675, 28676; MetaNetX MNXR99987

100. A-galactosidase (melibiose), EC 3.2.1.22
   H2O + Melibiose → D-Galactose + D-Glucose  (cytosol)
   Genes: k141_59_1 or k141_59_43 or k141_78_5
   MetaNetX MNXR138470

101. Galactokinase, EC 2.7.1.6
   ATP + D-Galactose ⇌ ADP + Alpha-D-Galactose 1-phosphate + H+  (cytosol)
   Genes: k141_42_12
   Rhea 13553, 13554; KEGG R01092; MetaNetX MNXR99985

102. Galactitol-1-phosphate dehydrogenase, EC 1.1.1.251
   Galactitol 1-phosphate + NAD+ ⇌ H+ + NADH + D-Tagatose 6-phosphate  (cytosol)
   Genes: k141_78_82
   KEGG R05571; MetaNetX MNXR100275

103. Phosphofructokinase, EC 2.7.1.11, 2.7.1.144, 2.7.1.56
   ATP + D-Tagatose 6-phosphate → ADP + H+ + D-Tagatose 1,6-biphosphate  (cytosol)
   Genes: k141_100_59 or k141_108_229
   Rhea 12420, 12421; KEGG R03236; MetaNetX MNXR102509

104. Glucuronate isomerase (D-glucuronate), EC 5.3.1.12
   D-Glucuronate ⇌ D-Fructuronate  (cytosol)
   Genes: k141_31_254
   Rhea 13049, 13050; KEGG R01482; MetaNetX MNXR100468

105. Mannonate oxidoreductase, EC 1.1.1.57
   D-Mannonate + NAD+ ⇌ D-Fructuronate + H+ + NADH  (cytosol)
   Rhea 15729, 15730; KEGG R02454; MetaNetX MNXR101389

106. Glucuronate isomerase (D-galacturonate), EC 5.3.1.12
   D-Galacturonate ⇌ D-Tagaturonate  (cytosol)
   Genes: k141_31_254
   KEGG R01983; MetaNetX MNXR100469

107. Tagaturonate reductase, EC 1.1.1.58
   D-Altronate + NAD+ ⇌ H+ + NADH + D-Tagaturonate  (cytosol)
   Genes: k141_31_252
   Rhea 17813, 17814; KEGG R02555; MetaNetX MNXR104710

108. Hydroxypyruvate reductase (NADH), EC 1.1.1.26, 1.1.1.29, 1.1.1.81
   H+ + Hydroxypyruvate + NADH → (R)-Glycerate + NAD+  (cytosol)
   Genes: k141_100_54 or k141_103_64 or k141_106_66 or k141_33_79
   Rhea 17905, 17906; KEGG R01388; MetaNetX MNXR100325

109. Hydroxypyruvate reductase (NADPH), EC 1.1.1.79, 1.1.1.81
   H+ + Hydroxypyruvate + NADPH → (R)-Glycerate + NADP+  (cytosol)
   Genes: k141_100_54 or k141_103_64 or k141_106_66
   Rhea 18657, 18658; KEGG R01392; MetaNetX MNXR100336

110. Ketoinositol reductase
   2-Inosose + H+ + NADPH → Myo-Inositol + NADP+  (cytosol)
   Genes: k141_92_123
   MetaNetX MNXR100838

111. B-galactosidase, EC 3.2.1.108, 3.2.1.23
   H2O + Lactose → D-Galactose + D-Glucose  (cytosol)
   Genes: k141_19_2 or k141_31_46 or k141_69_9 or k141_79_165
   Rhea 10076, 10077; KEGG R01100, R06114; MetaNetX MNXR101000

112. B-galactosidase, EC 3.2.1.108, 3.2.1.23
   H2O + Lactose → D-Galactose + D-Glucose  (periplasm)
   Genes: k141_78_131
   Rhea 10076, 10077; KEGG R01100, R06114; MetaNetX MNXR101000

113. Lyxose isomerase, EC 5.3.1.-
   L-Lyxose → L-Xylulose  (cytosol)
   Genes: k141_2_86
   KEGG R01906; MetaNetX MNXR138561

114. L-xylulokinase, EC 2.7.1.53
   ATP + L-Xylulose → ADP + H+ + L-Xylulose 5-phosphate  (cytosol)
   Rhea 18869, 18870; KEGG R01901; MetaNetX MNXR138925

115. L-xylulose 5-phosphate 3-epimerase, EC 5.-.-.-, 5.1.3.22
   L-Xylulose 5-phosphate → L-Ribulose 5-phosphate  (cytosol)
   Rhea 18497, 18498; KEGG R03244; MetaNetX MNXR105224

116. Malate decarboxylating oxidoreductase (decarboxylating), EC 1.1.1.83
   D-Malate + NAD+ → CO2 + NADH + Pyruvate  (cytosol)
   Genes: k141_21_6
   Rhea 18365, 18366; KEGG R00215; MetaNetX MNXR101339

117. D-mannonate hydrolyase, EC 4.2.1.8
   D-Mannonate → 2-Dehydro-3-deoxy-D-gluconate + H2O  (cytosol)
   Genes: k141_82_135 or k141_94_78
   Rhea 20097, 20098; KEGG R05606; MetaNetX MNXR138624

118. 2-Oxobutanoate formate lyase, EC 2.3.1.54
   2-Oxobutanoate + CoA → Formate + Propanoyl-CoA  (cytosol)
   Genes: k141_36_17 or k141_82_143 or (k141_36_17 and k141_36_18) or (k141_82_143 and k141_82_144)
   Rhea 28054, 28055; KEGG R06987; MetaNetX MNXR102135

119. Phosphoglycolate phosphatase, EC 3.1.3.18
   2-Phosphoglycolate + H2O → Glycolate + Phosphate  (cytosol)
   Genes: k141_112_144 or k141_43_110 or k141_69_45
   Rhea 14369, 14370; KEGG R01334; MetaNetX MNXR102543

120. Phosphomannomutase, EC 5.4.2.8
   D-Mannose 1-phosphate ⇌ D-Mannose 6-phosphate  (cytosol)
   Genes: k141_103_37 or k141_33_115
   Rhea 11140, 11141; KEGG R01818; MetaNetX MNXR101729

121. Mannose 6-phosphate phosphatase
   H2O + D-Mannose 6-phosphate → D-Mannose + Phosphate  (cytosol)
   Genes: k141_100_63 or k141_81_19
   Rhea 28554, 28555; MetaNetX MNXR101671

122. Hexokinase (D-mannose:ATP), EC 2.7.1.1, 2.7.1.7
   ATP + D-Mannose → ADP + H+ + D-Mannose 6-phosphate  (cytosol)
   Genes: k141_76_3 or k141_9_68
   Rhea 11028, 11029; KEGG R01326; MetaNetX MNXR95795

123. Propane-1,2-diol:NADP+ 1-oxidoreductase, EC 1.1.1
   H+ + D-Lactaldehyde + NADPH → (R)-Propane-1,2-diol + NADP+  (cytosol)
   Genes: k141_94_28
   MetaNetX MNXR103108

124. Phosphopentomutase, EC 5.4.2.2, 5.4.2.7
   Alpha-D-Ribose 1-phosphate ⇌ Alpha-D-Ribose 5-phosphate  (cytosol)
   Genes: k141_103_37 or k141_33_115
   MetaNetX MNXR103115

125. Ribose 5-phosphate phosphatase
   H2O + Alpha-D-Ribose 5-phosphate → Phosphate + D-Ribose  (cytosol)
   Genes: k141_100_63 or k141_81_19
   MetaNetX MNXR103410

126. Ribokinase, EC 2.7.1.15
   ATP + D-Ribose → ADP + H+ + Alpha-D-Ribose 5-phosphate  (cytosol)
   Genes: k141_92_44 or k141_92_45
   MetaNetX MNXR103431

127. L-rhamnose isomerase, EC 5.3.1.14
   L-Rhamnose ⇌ L-Rhamnulose  (cytosol)
   Genes: k141_2_86
   Rhea 23160, 23161; KEGG R02437; MetaNetX MNXR104038

128. Rhamnulokinase, EC 2.7.1.5
   ATP + L-Rhamnulose → ADP + H+ + L-Rhamnulose 1-phosphate  (cytosol)
   Genes: k141_2_85
   Rhea 20117, 20118; KEGG R03014; MetaNetX MNXR104039

129. Sucrose hydrolyzing enzyme, EC 2.4.1.10, 2.4.1.4, 2.4.1.9, 3.2.1.10, 3.2.1.20, 3.2.1.26, 3.2.1.48
   H2O + Sucrose → D-Fructose + D-Glucose  (cytosol)
   Genes: k141_38_5 or k141_5_5 or k141_78_5
   KEGG R00801, R06087; MetaNetX MNXR104638

130. Trehalose-6-phosphate hydrolase, EC 3.2.1.122, 3.2.1.93
   H2O + Alpha,alpha'-Trehalose 6-phosphate → D-Glucose 6-phosphate + D-Glucose  (cytosol)
   Genes: k141_57_57 or k141_78_5
   Rhea 23008, 23009; KEGG R00837, R06113; MetaNetX MNXR104925

131. UDP-N-acetyl-D-glucosamine pyrophosphohydrolase (periplasm), EC 3.6.1.45
   H2O + UDP-N-acetyl-D-glucosamine → N-Acetyl-D-glucosamine 1-phosphate + 2 H+ + UMP  (periplasm)
   Genes: k141_76_13
   MetaNetX MNXR105020

132. N-acetyl-D-glucosamine 1-phosphatase (periplasm), EC 3.1.3.10
   N-Acetyl-D-glucosamine 1-phosphate + H2O → N-Acetyl-D-glucosamine + Phosphate  (periplasm)
   MetaNetX MNXR95245

133. UDPglucose 4-epimerase, EC 5.1.3.2
   UDPglucose ⇌ UDPgalactose  (cytosol)
   Genes: k141_106_13 or k141_106_173 or k141_108_109 or k141_108_180 or k141_97_66
   Rhea 22168, 22169; KEGG R00291; MetaNetX MNXR143428

134. Acyl-CoA dehydrogenase (pentanoyl-CoA)
   FAD + Pentanoyl-CoA ⇌ FADH2 + Pent-2-enoyl-CoA  (cytosol)
   Genes: k141_21_56
   Rhea 43456, 43457; MetaNetX MNXR105196

135. Xylose isomerase, EC 5.3.1.5
   D-Xylose ⇌ D-Xylulose  (cytosol)
   Genes: k141_31_284
   Rhea 22816, 22817; KEGG R01432; MetaNetX MNXR105253

136. Xylulokinase, EC 2.7.1.17
   ATP + D-Xylulose → ADP + H+ + D-Xylulose 5-phosphate  (cytosol)
   Genes: k141_112_35 or k141_113_2 or k141_31_285
   Rhea 10964, 10965; KEGG R01639; MetaNetX MNXR105255

137. Phenylacetate-CoA ligase, EC 6.2.1.30
   ATP + CoA + Phenylacetic acid → AMP + Phenylacetyl-CoA + Diphosphate  (cytosol)
   Genes: k141_39_15
   Rhea 20956, 20957; KEGG R02539; MetaNetX MNXR102315

138. Phenylacetyl-CoA thioesterase
   H2O + Phenylacetyl-CoA → CoA + H+ + Phenylacetic acid  (cytosol)

Genes: k141_82_165, k141_10_50, k141_103_64, k141_106_66, k141_54_36, k141_81_10, k141_78_5, k141_2_76, k141_82_132, k141_43_132, k141_78_111, k141_108_11, k141_2_89, k141_78_82, k141_8_11, k141_94_79, k141_55_2, k141_96_2, k141_78_100, k141_24_63, k141_10_1, k141_4_9, k141_27_7, k141_9_68, k141_28_14, k141_113_3, k141_106_174, k141_106_38, k141_26_6, k141_76_6, k141_94_129, k141_10_3, k141_97_42, k141_94_28, k141_92_44, k141_92_45, k141_112_33, k141_54_4, k141_79_102, k141_108_244, k141_100_63, k141_81_19, k141_113_4, k141_38_5, k141_5_5, k141_108_288, k141_71_11, k141_42_12, k141_7_4, k141_59_1, k141_59_43, k141_112_35, k141_28_12, k141_31_254, k141_76_3, k141_38_7, k141_100_54, k141_33_79, k141_92_123, k141_19_2, k141_31_46, k141_69_9, k141_79_165, k141_78_131, k141_2_86, k141_21_6, k141_42_15, k141_46_8, k141_74_11, k141_92_22, k141_111_6, k141_108_236, k141_108_238, k141_100_127, k141_44_3, k141_3_8, k141_57_33, k141_57_34, k141_108_255, k141_108_256, k141_82_135, k141_94_78, k141_57_57, k141_36_17, k141_82_143, k141_36_18, k141_82_144, k141_59_79, k141_39_15, k141_100_59, k141_108_229, k141_112_144, k141_43_110, k141_69_45, k141_103_37, k141_108_292, k141_33_115, k141_66_23, k141_78_10, k141_108_8, k141_78_11, k141_113_2, k141_2_85, k141_31_285, k141_33_111, k141_2_88, k141_31_252, k141_57_28, k141_76_13, k141_106_13, k141_106_173, k141_108_109, k141_108_180, k141_97_66, k141_21_56, k141_31_284

Subsystem: Alternate Carbon Metabolism